# Biosynthesis of cofactors - Saccharolobus solfataricus 98/2
KEGG pathway sol01240
Organism: Saccharolobus solfataricus 98/2 (Prokaryotes > Archaea > Thermoproteota > Saccharolobus)
The steps and any description are KEGG's general ones. This genome's genes are matched to them by orthology.
Class: Pathway map

De novo pyrimidine biosynthesis, glutamine (+ PRPP) => UMP (module M00051, complete in this genome):
1) L-Glutamine => Carbamoyl phosphate. 2 ATP + L-Glutamine + HCO3- + H2O <=> 2 ADP + Orthophosphate + L-Glutamate + Carbamoyl phosphate (R00575, EC 6.3.5.5). Catalysed by carbamoyl-phosphate synthase large subunit: Ssol_1703; carbamoyl-phosphate synthase small subunit: Ssol_1702.
2) Carbamoyl phosphate => N-Carbamoyl-L-aspartate. Carbamoyl phosphate + L-Aspartate <=> Orthophosphate + N-Carbamoyl-L-aspartate (R01397, EC 2.1.3.2). Catalysed by aspartate carbamoyltransferase catalytic subunit: Ssol_1678; aspartate carbamoyltransferase regulatory subunit: Ssol_1677.
3) N-Carbamoyl-L-aspartate => (S)-Dihydroorotate. (S)-Dihydroorotate + H2O <=> N-Carbamoyl-L-aspartate (R01993, EC 3.5.2.3). Catalysed by dihydroorotase: Ssol_1675.
4) (S)-Dihydroorotate => Orotate. (S)-Dihydroorotate + Fumarate <=> Orotate + Succinate (R01867, EC 1.3.98.1). Catalysed by dihydroorotate dehydrogenase (fumarate): Ssol_1674.
5) Orotate + 5-Phospho-alpha-D-ribose 1-diphosphate => Orotidine 5'-phosphate. Orotidine 5'-phosphate + Diphosphate <=> Orotate + 5-Phospho-alpha-D-ribose 1-diphosphate (R01870, EC 2.4.2.10). Catalysed by orotate phosphoribosyltransferase: Ssol_1679.
6) Orotidine 5'-phosphate => UMP. Orotidine 5'-phosphate <=> UMP + CO2 (R00965, EC 4.1.1.23). Catalysed by orotidine-5'-phosphate decarboxylase: Ssol_1680.

Pyrimidine ribonucleotide biosynthesis, UMP => UDP/UTP,CDP/CTP (module M00052, complete in this genome):
1) UMP <=> UDP. ATP + UMP <=> ADP + UDP (R00158, EC 2.7.4.22). Catalysed by uridylate kinase: Ssol_1955.
2) UDP <=> UTP. ATP + UDP <=> ADP + UTP (R00156, EC 2.7.4.6). Catalysed by nucleoside-diphosphate kinase: Ssol_1207.
3) UTP => CTP. ATP + UTP + Ammonia <=> ADP + Orthophosphate + CTP (R00571, EC 6.3.4.2). Catalysed by CTP synthase: Ssol_1183. Alternatively: ATP + UTP + L-Glutamine + H2O <=> ADP + Orthophosphate + CTP + L-Glutamate (R00573, EC 6.3.4.2). Catalysed by CTP synthase: Ssol_1183.
4) CTP <=> CDP. ATP + CDP <=> ADP + CTP (R00570, EC 2.7.4.6). Catalysed by nucleoside-diphosphate kinase: Ssol_1207.

Molybdenum cofactor biosynthesis, GTP => molybdenum cofactor (module M00880, complete in this genome):
1) GTP => (8S)-3',8-Cyclo-7,8-dihydroguanosine 5'-triphosphate. GTP + S-Adenosyl-L-methionine + Reduced acceptor <=> (8S)-3',8-Cyclo-7,8-dihydroguanosine 5'-triphosphate + 5'-Deoxyadenosine + L-Methionine + Acceptor (R09394, EC 4.1.99.22). Catalysed by GTP 3',8-cyclase: Ssol_1337.
2) (8S)-3',8-Cyclo-7,8-dihydroguanosine 5'-triphosphate => Precursor Z. (8S)-3',8-Cyclo-7,8-dihydroguanosine 5'-triphosphate + H2O <=> Precursor Z + Diphosphate (R11372, EC 4.6.1.17). Catalysed by cyclic pyranopterin monophosphate synthase: Ssol_1829.
3) Precursor Z => Molybdopterin. Precursor Z + 2 Thiocarboxy-[sulfur-carrier protein] <=> Molybdopterin + 2 Sulfur-carrier protein (R09395, EC 2.8.1.12). Catalysed by MoaE-MoaD fusion protein: Ssol_0201.
4) Molybdopterin => Adenylated molybdopterin. ATP + Molybdopterin <=> Diphosphate + Adenylated molybdopterin (R09726, EC 2.7.7.75). Catalysed by molybdopterin adenylyltransferase: Ssol_1004.
5) Adenylated molybdopterin => Molybdoenzyme molybdenum cofactor. Adenylated molybdopterin + Molybdate <=> Molybdoenzyme molybdenum cofactor + AMP + H2O (R09735, EC 2.10.1.1). Catalysed by molybdopterin molybdotransferase: Ssol_1733.

Thiamine biosynthesis, archaea, AIR (+ NAD+) => TMP/TPP (module M00896, complete in this genome):
1) Glycine + NAD+ => ADP-5-ethyl-4-methylthiazole-2-carboxylate. NAD+ + Glycine + Hydrogen sulfide <=> Nicotinamide + ADP-5-ethyl-4-methylthiazole-2-carboxylate + 3 H2O (R12026, EC 2.4.2.59). Catalysed by sulfide-dependent adenosine diphosphate thiazole synthase: Ssol_1411.
2) ADP-5-ethyl-4-methylthiazole-2-carboxylate => 2-(2-Carboxy-4-methylthiazol-5-yl)ethyl phosphate. Reaction R10711. No gene is listed for this step.
3) New starting compound: Aminoimidazole ribotide => 4-Amino-2-methyl-5-(phosphooxymethyl)pyrimidine. Aminoimidazole ribotide + S-Adenosyl-L-methionine <=> 4-Amino-2-methyl-5-(phosphooxymethyl)pyrimidine + 5'-Deoxyadenosine + L-Methionine + Formate + CO (R03472, EC 4.1.99.17). Catalysed by phosphomethylpyrimidine synthase: Ssol_2747.
4) 4-Amino-2-methyl-5-(phosphooxymethyl)pyrimidine => 4-Amino-5-hydroxymethyl-2-methylpyrimidine diphosphate. ATP + 4-Amino-2-methyl-5-(phosphooxymethyl)pyrimidine <=> ADP + 4-Amino-5-hydroxymethyl-2-methylpyrimidine diphosphate (R04509, EC 2.7.4.7). Catalysed by hydroxymethylpyrimidine kinase / phosphomethylpyrimidine kinase / thiamine-phosphate diphosphorylase: Ssol_0200.
5) 4-Amino-5-hydroxymethyl-2-methylpyrimidine diphosphate + 2-(2-Carboxy-4-methylthiazol-5-yl)ethyl phosphate => Thiamin monophosphate. 4-Amino-5-hydroxymethyl-2-methylpyrimidine diphosphate + 2-(2-Carboxy-4-methylthiazol-5-yl)ethyl phosphate <=> Thiamin monophosphate + Diphosphate + CO2 (R10712, EC 2.5.1.3). Catalysed by hydroxymethylpyrimidine kinase / phosphomethylpyrimidine kinase / thiamine-phosphate diphosphorylase: Ssol_0200; thiamine-phosphate diphosphorylase: Ssol_1022.
6) Thiamin monophosphate => Thiamin diphosphate. ATP + Thiamin monophosphate <=> ADP + Thiamin diphosphate (R00617, EC 2.7.4.16). Catalysed by thiamine-monophosphate kinase: Ssol_1216.

Adenine ribonucleotide biosynthesis, IMP => ADP,ATP (module M00049, complete in this genome):
1) IMP => N6-(1,2-Dicarboxyethyl)-AMP. GTP + IMP + L-Aspartate <=> GDP + Orthophosphate + N6-(1,2-Dicarboxyethyl)-AMP (R01135, EC 6.3.4.4). Catalysed by adenylosuccinate synthase: Ssol_1220.
2) N6-(1,2-Dicarboxyethyl)-AMP => AMP. N6-(1,2-Dicarboxyethyl)-AMP <=> Fumarate + AMP (R01083, EC 4.3.2.2). Catalysed by adenylosuccinate lyase: Ssol_1217.
3) AMP => ADP. ATP + AMP <=> 2 ADP (R00127, EC 2.7.4.3). Catalysed by adenylate kinase: Ssol_1754; adenylate kinase: Ssol_1439.
4) ADP => ATP. ATP + NDP <=> ADP + Nucleoside triphosphate (R00331, EC 2.7.4.6). Catalysed by nucleoside-diphosphate kinase: Ssol_1207.

Cobalamin biosynthesis, anaerobic, uroporphyrinogen III => sirohydrochlorin => cobyrinate a,c-diamide (module M00924, partly present):
1) Uroporphyrinogen III => Precorrin 2. 2 S-Adenosyl-L-methionine + Uroporphyrinogen III <=> 2 S-Adenosyl-L-homocysteine + Precorrin 2 (R03194, EC 2.1.1.107). Catalysed by uroporphyrin-III C-methyltransferase: Ssol_0240, Ssol_0704.
2) Precorrin 2 => Sirohydrochlorin. Precorrin 2 + NAD+ <=> Sirohydrochlorin + NADH + H+ (R03947, EC 1.3.1.76). Catalysed by precorrin-2 dehydrogenase: Ssol_1159.
3) Sirohydrochlorin => Cobalt-sirohydrochlorin. Sirohydrochlorin + Cobalt ion <=> Cobalt-sirohydrochlorin + 2 H+ (R05807, EC 4.99.1.3). Catalysed by sirohydrochlorin cobaltochelatase: Ssol_1387.
4) Cobalt-sirohydrochlorin => Cobalt-factor III. Cobalt-sirohydrochlorin + S-Adenosyl-L-methionine <=> Cobalt-factor III + S-Adenosyl-L-homocysteine (R05808, EC 2.1.1.151). Catalysed by precorrin-2/cobalt-factor-2 C20-methyltransferase: Ssol_0115.
5) Cobalt-factor III => Cobalt-precorrin 4. S-Adenosyl-L-methionine + Cobalt-factor III + Reduced acceptor <=> S-Adenosyl-L-homocysteine + Cobalt-precorrin 4 + Acceptor (R11580, EC 2.1.1.272). Catalysed by precorrin-3B C17-methyltransferase / cobalt-factor III methyltransferase: Ssol_0118.
6) Cobalt-precorrin 4 => Cobalt-precorrin 5A. Cobalt-precorrin 4 + S-Adenosyl-L-methionine <=> Cobalt-precorrin 5A + S-Adenosyl-L-homocysteine (R05810, EC 2.1.1.271). Catalysed by precorrin-4/cobalt-precorrin-4 C11-methyltransferase: Ssol_0114.
7) Cobalt-precorrin 5A => Cobalt-precorrin 5B. Cobalt-precorrin 5A + H2O <=> Cobalt-precorrin 5B + Acetaldehyde (R07772, EC 3.7.1.12). Catalysed by cobalt-precorrin 5A hydrolase: Ssol_0113, Ssol_1105.
8) Cobalt-precorrin 5B => Cobalt-precorrin 6. Cobalt-precorrin 5B + S-Adenosyl-L-methionine <=> Cobalt-precorrin 6 + S-Adenosyl-L-homocysteine (R07773, EC 2.1.1.195). Catalysed by cobalt-precorrin-5B (C1)-methyltransferase: Ssol_0117.
9) Cobalt-precorrin 6 => Cobalt-dihydro-precorrin 6. Reaction R05812. No gene is listed for this step.
10) Cobalt-dihydro-precorrin 6 => Cobalt-precorrin 7. Cobalt-dihydro-precorrin 6 + S-Adenosyl-L-methionine <=> Cobalt-precorrin 7 + S-Adenosyl-L-homocysteine + CO2 (R07774, EC 2.1.1.196). Catalysed by cobalt-precorrin-6B (C15)-methyltransferase: Ssol_0116.
11) Cobalt-precorrin 7 => Cobalt-precorrin 8. Cobalt-precorrin 7 + S-Adenosyl-L-methionine <=> Cobalt-precorrin 8 + S-Adenosyl-L-homocysteine (R07775, EC 2.1.1.289). Catalysed by cobalt-precorrin-7 (C5)-methyltransferase: Ssol_0112.
12) Cobalt-precorrin 8 <=> Cobyrinate (R05814, EC 5.4.99.60). Catalysed by precorrin-8X/cobalt-precorrin-8 methylmutase: Ssol_0119.
13) Cobyrinate => Cob(II)yrinate a,c diamide. Cobyrinate + 2 L-Glutamine + 2 ATP + 2 H2O <=> Cob(II)yrinate a,c diamide + 2 L-Glutamate + 2 ADP + 2 Orthophosphate (R05815, EC 6.3.5.11). Catalysed by cobyrinic acid a,c-diamide synthase: Ssol_1382.

Siroheme biosynthesis, glutamyl-tRNA => siroheme (module M00846, partly present):
1) L-Glutamyl-tRNA(Glu) => (S)-4-Amino-5-oxopentanoate. L-Glutamyl-tRNA(Glu) + NADPH + H+ <=> (S)-4-Amino-5-oxopentanoate + tRNA(Glu) + NADP+ (R04109, EC 1.2.1.70). Catalysed by glutamyl-tRNA reductase: Ssol_1160.
2) (S)-4-Amino-5-oxopentanoate => 5-Aminolevulinate. 5-Aminolevulinate <=> (S)-4-Amino-5-oxopentanoate (R02272, EC 5.4.3.8). Catalysed by glutamate-1-semialdehyde 2,1-aminomutase: Ssol_1162.
3) 5-Aminolevulinate => Porphobilinogen. 2 5-Aminolevulinate <=> Porphobilinogen + 2 H2O (R00036, EC 4.2.1.24). Catalysed by porphobilinogen synthase: Ssol_1161.
4) Porphobilinogen => Hydroxymethylbilane. 4 Porphobilinogen + H2O <=> Hydroxymethylbilane + 4 Ammonia (R00084, EC 2.5.1.61). Catalysed by hydroxymethylbilane synthase: Ssol_1163.
5) Hydroxymethylbilane => Uroporphyrinogen III. Hydroxymethylbilane <=> Uroporphyrinogen III + H2O (R03165, EC 4.2.1.75). Catalysed by uroporphyrinogen-III synthase: Ssol_1164.
6) Uroporphyrinogen III => Precorrin 2. Reaction R03194 (Ssol_0240, Ssol_0704), as in step 1 of module M00924.
7) Precorrin 2 => Sirohydrochlorin. Reaction R03947 (Ssol_1159), as in step 2 of module M00924.
8) Sirohydrochlorin => Siroheme. Reaction R02864. No gene is listed for this step.

Cobalamin biosynthesis, aerobic, uroporphyrinogen III => precorrin 2 => cobyrinate a,c-diamide (module M00925, partly present):
1) Uroporphyrinogen III => Precorrin 2. Reaction R03194 (Ssol_0240, Ssol_0704), as in step 1 of module M00924.
2) Precorrin 2 => Precorrin 3A. S-Adenosyl-L-methionine + Precorrin 2 <=> S-Adenosyl-L-homocysteine + Precorrin 3A + H+ (R03948, EC 2.1.1.130). Catalysed by precorrin-2/cobalt-factor-2 C20-methyltransferase: Ssol_0115.
3) Precorrin 3A => Precorrin 3B. Reaction R05217. No gene is listed for this step.
4) Precorrin 3B => Precorrin 4. S-Adenosyl-L-methionine + Precorrin 3B <=> S-Adenosyl-L-homocysteine + Precorrin 4 (R05180, EC 2.1.1.131). Catalysed by precorrin-3B C17-methyltransferase / cobalt-factor III methyltransferase: Ssol_0118.
5) Precorrin 4 => Precorrin 5. S-Adenosyl-L-methionine + Precorrin 4 <=> S-Adenosyl-L-homocysteine + Precorrin 5 (R05181, EC 2.1.1.133). Catalysed by precorrin-4/cobalt-precorrin-4 C11-methyltransferase: Ssol_0114.
6) Precorrin 5 => Precorrin 6X. Reaction R05219. No gene is listed for this step.
7) Precorrin 6X => Precorrin 6Y. Reaction R05150. No gene is listed for this step.
8) Precorrin 6Y => Precorrin 8X. Reaction R05149. No gene is listed for this step.
9) Precorrin 8X <=> Hydrogenobyrinate (R05177, EC 5.4.99.61). Catalysed by precorrin-8X/cobalt-precorrin-8 methylmutase: Ssol_0119.
10) Hydrogenobyrinate => Hydrogenobyrinate a,c diamide. Hydrogenobyrinate + 2 L-Glutamine + 2 ATP + 2 H2O <=> Hydrogenobyrinate a,c diamide + 2 Orthophosphate + 2 L-Glutamate + 2 ADP (R05224, EC 6.3.5.9). Catalysed by cobyrinic acid a,c-diamide synthase: Ssol_1382.
11) Hydrogenobyrinate a,c diamide => Cob(II)yrinate a,c diamide. Reaction R05227. No gene is listed for this step.

Cobalamin biosynthesis, cobyrinate a,c-diamide => cobalamin (module M00122, partly present):
1) Cob(II)yrinate a,c diamide => Adenosyl cobyrinate a,c diamide. 2 ATP + 2 Cob(II)yrinate a,c diamide + [Reduced NADPH---hemoprotein reductase] <=> 2 Triphosphate + 2 Adenosyl cobyrinate a,c diamide + [Oxidized NADPH---hemoprotein reductase] (R12184, EC 2.5.1.17). Catalysed by cob(I)alamin adenosyltransferase: Ssol_1352, Ssol_1653.
2) Adenosyl cobyrinate a,c diamide => Adenosyl cobyrinate hexaamide. Adenosyl cobyrinate a,c diamide + 4 L-Glutamine + 4 ATP + 4 H2O <=> Adenosyl cobyrinate hexaamide + 4 L-Glutamate + 4 Orthophosphate + 4 ADP (R05225, EC 6.3.5.10). Catalysed by adenosylcobyric acid synthase: Ssol_0967.
3) Adenosyl cobyrinate hexaamide => Adenosyl cobinamide. ATP + Adenosyl cobyrinate hexaamide + (R)-1-Aminopropan-2-ol <=> ADP + Orthophosphate + Adenosyl cobinamide (R07302, EC 6.3.1.10). Catalysed by adenosylcobinamide-phosphate synthase: Ssol_0969.
4) Adenosyl cobinamide => Adenosyl cobinamide phosphate. Reaction R05221 or R06558. No gene is listed for this step.
  Alternative to steps 3-4: Adenosyl cobyrinate hexaamide => Adenosyl cobinamide phosphate. Adenosyl cobyrinate hexaamide + D-1-Aminopropan-2-ol O-phosphate + ATP <=> Adenosyl cobinamide phosphate + ADP + Orthophosphate (R06529, EC 6.3.1.10). Catalysed by adenosylcobinamide-phosphate synthase: Ssol_0969.
5) Adenosyl cobinamide phosphate => Adenosine-GDP-cobinamide. Reaction R05222. No gene is listed for this step.
6) New starting compound: Dimethylbenzimidazole => N1-(5-Phospho-alpha-D-ribosyl)-5,6-dimethylbenzimidazole. Reaction R04148. No gene is listed for this step.
7) N1-(5-Phospho-alpha-D-ribosyl)-5,6-dimethylbenzimidazole => alpha-Ribazole. Reaction R04594. No gene is listed for this step.
8) Adenosine-GDP-cobinamide + alpha-Ribazole => Cobamide coenzyme. Cobamide coenzyme + GMP <=> Adenosine-GDP-cobinamide + alpha-Ribazole (R05223, EC 2.7.8.26). Catalysed by adenosylcobinamide-GDP ribazoletransferase: Ssol_0968.

Riboflavin biosynthesis, fungi, GTP => riboflavin/FMN/FAD (module M00911, partly present):
1) GTP => 2,5-Diamino-6-(5-phospho-D-ribosylamino)pyrimidin-4(3H)-one. Reaction R00425. No gene is listed for this step.
2) 2,5-Diamino-6-(5-phospho-D-ribosylamino)pyrimidin-4(3H)-one => 2,5-Diamino-6-(5-phospho-D-ribitylamino)pyrimidin-4(3H)-one. 2,5-Diamino-6-(5-phospho-D-ribosylamino)pyrimidin-4(3H)-one + NADH + H+ <=> 2,5-Diamino-6-(5-phospho-D-ribitylamino)pyrimidin-4(3H)-one + NAD+ (R09375, EC 1.1.1.302). Catalysed by 2,5-diamino-6-(ribosylamino)-4(3H)-pyrimidinone 5'-phosphate reductase: Ssol_2812. Alternatively: 2,5-Diamino-6-(5-phospho-D-ribosylamino)pyrimidin-4(3H)-one + NADPH + H+ <=> 2,5-Diamino-6-(5-phospho-D-ribitylamino)pyrimidin-4(3H)-one + NADP+ (R09376, EC 1.1.1.302). Catalysed by 2,5-diamino-6-(ribosylamino)-4(3H)-pyrimidinone 5'-phosphate reductase: Ssol_2812.
3) 2,5-Diamino-6-(5-phospho-D-ribitylamino)pyrimidin-4(3H)-one => 5-Amino-6-(5'-phospho-D-ribitylamino)uracil. Reaction R09377. No gene is listed for this step.
4) 5-Amino-6-(5'-phospho-D-ribitylamino)uracil => 5-Amino-6-(1-D-ribitylamino)uracil. Reaction R07280. No gene is listed for this step.
5) New starting compound: D-Ribulose 5-phosphate => L-3,4-Dihydroxybutan-2-one 4-phosphate. D-Ribulose 5-phosphate <=> L-3,4-Dihydroxybutan-2-one 4-phosphate + Formate (R07281, EC 4.1.99.12). Catalysed by 3,4-dihydroxy 2-butanone 4-phosphate synthase: Ssol_1380.
6) 5-Amino-6-(1-D-ribitylamino)uracil + L-3,4-Dihydroxybutan-2-one 4-phosphate => 6,7-Dimethyl-8-(D-ribityl)lumazine. 5-Amino-6-(1-D-ribitylamino)uracil + L-3,4-Dihydroxybutan-2-one 4-phosphate <=> 6,7-Dimethyl-8-(D-ribityl)lumazine + 2 H2O + Orthophosphate (R04457, EC 2.5.1.78). Catalysed by 6,7-dimethyl-8-ribityllumazine synthase: Ssol_1378.
7) 6,7-Dimethyl-8-(D-ribityl)lumazine => Riboflavin. 2 6,7-Dimethyl-8-(D-ribityl)lumazine <=> Riboflavin + 5-Amino-6-(1-D-ribitylamino)uracil (R00066, EC 2.5.1.9). Catalysed by riboflavin synthase: Ssol_1379.
8) Riboflavin => FMN. Reaction R00549. No gene is listed for this step.
9) FMN => FAD. Reaction R00161. No gene is listed for this step.

Coenzyme A biosynthesis, archaea, 2-oxoisovalerate => 4-phosphopantoate => CoA (module M00914, partly present):
1) 3-Methyl-2-oxobutanoic acid => 2-Dehydropantoate. 5,10-Methylenetetrahydrofolate + 3-Methyl-2-oxobutanoic acid + H2O <=> Tetrahydrofolate + 2-Dehydropantoate (R01226, EC 2.1.2.11). Catalysed by 3-methyl-2-oxobutanoate hydroxymethyltransferase: Ssol_0206.
2) 2-Dehydropantoate => (R)-Pantoate. Reaction R02472. No gene is listed for this step.
3) (R)-Pantoate => (R)-4-Phosphopantoate. ATP + (R)-Pantoate <=> ADP + (R)-4-Phosphopantoate (R09378, EC 2.7.1.169). Catalysed by pantoate kinase: Ssol_0204.
4) (R)-4-Phosphopantoate => D-4'-Phosphopantothenate. ATP + (R)-4-Phosphopantoate + beta-Alanine <=> AMP + Diphosphate + D-4'-Phosphopantothenate (R09379, EC 6.3.2.36). Catalysed by 4-phosphopantoate---beta-alanine ligase: Ssol_0205.
5) D-4'-Phosphopantothenate => (R)-4'-Phosphopantothenoyl-L-cysteine. CTP + D-4'-Phosphopantothenate + L-Cysteine <=> CMP + Diphosphate + (R)-4'-Phosphopantothenoyl-L-cysteine (R04231, EC 6.3.2.5). Catalysed by phosphopantothenoylcysteine decarboxylase / phosphopantothenate---cysteine ligase: Ssol_1189.
6) (R)-4'-Phosphopantothenoyl-L-cysteine => Pantetheine 4'-phosphate. (R)-4'-Phosphopantothenoyl-L-cysteine <=> Pantetheine 4'-phosphate + CO2 (R03269, EC 4.1.1.36). Catalysed by phosphopantothenoylcysteine decarboxylase / phosphopantothenate---cysteine ligase: Ssol_1189.
7) Pantetheine 4'-phosphate => Dephospho-CoA. Reaction R03035. No gene is listed for this step.
8) Dephospho-CoA => CoA. GTP + Dephospho-CoA <=> GDP + CoA (R12608, EC 2.7.1.237). Catalysed by GTP-dependent dephospho-CoA kinase: Ssol_1393.

NAD biosynthesis, aspartate => quinolinate => NAD (module M00115, partly present):
1) L-Aspartate => Iminoaspartate. L-Aspartate + Oxygen <=> Iminoaspartate + Hydrogen peroxide (R00481, EC 1.4.3.16). Catalysed by L-aspartate oxidase: Ssol_1974.
2) Iminoaspartate => Quinolinate. Quinolinate + 2 H2O + Orthophosphate <=> Iminoaspartate + Glycerone phosphate (R04292, EC 2.5.1.72). Catalysed by quinolinate synthase: Ssol_1975.
3) Quinolinate => Nicotinate D-ribonucleotide. Nicotinate D-ribonucleotide + Diphosphate + CO2 <=> Quinolinate + 5-Phospho-alpha-D-ribose 1-diphosphate (R03348, EC 2.4.2.19). Catalysed by nicotinate-nucleotide pyrophosphorylase (carboxylating): Ssol_1973.
4) Nicotinate D-ribonucleotide => Deamino-NAD+. Reaction R03005. No gene is listed for this step.
5) Deamino-NAD+ => NAD+. ATP + Deamino-NAD+ + Ammonia <=> AMP + Diphosphate + NAD+ (R00189, EC 6.3.1.5). Catalysed by NAD+ synthase: Ssol_2901.

Heme biosynthesis, archaea, siroheme => heme (module M00847, partly present):
1) Siroheme => 12,18-Didecarboxysiroheme. Reaction R12000. No gene is listed for this step.
2) 12,18-Didecarboxysiroheme <=> Fe-coproporphyrin III (R12001). Catalysed by Fe-coproporphyrin III synthase: Ssol_2638.
3) Fe-coproporphyrin III => Heme. Fe-coproporphyrin III + 2 S-Adenosyl-L-methionine <=> Heme + 2 CO2 + 2 5'-Deoxyadenosine + 2 L-Methionine (R12002, EC 1.3.98.6). Catalysed by AdoMet-dependent heme synthase: Ssol_2637.

Lipoic acid biosynthesis, plants and bacteria, octanoyl-ACP => dihydrolipoyl-E2/H (module M00881, partly present):
1) Octanoyl-[acp] => [Lipoyl-carrier protein E2]-N6-octanoyl-L-lysine. Reaction R12427. No gene is listed for this step.
2) [Lipoyl-carrier protein E2]-N6-octanoyl-L-lysine => Enzyme N6-(dihydrolipoyl)lysine. [Lipoyl-carrier protein E2]-N6-octanoyl-L-lysine + [Fe-S] cluster scaffold protein carrying a [4Fe-4S]2+ cluster + 2 S-Adenosyl-L-methionine + 2 Reduced [2Fe-2S] ferredoxin + 8 H+ <=> Enzyme N6-(dihydrolipoyl)lysine + [Fe-S] cluster scaffold protein + 2 Hydrogen sulfide + 4 Fe2+ + 2 L-Methionine + 2 5'-Deoxyadenosine + 2 Oxidized [2Fe-2S] ferredoxin (R12423, EC 2.8.1.8). Catalysed by lipoyl synthase: Ssol_0899.
3) From the substrate of step 1: Octanoyl-[acp] => [Glycine cleavage system H]-N6-octanoyl-L-lysine. Reaction R12428. No gene is listed for this step.
4) [Glycine cleavage system H]-N6-octanoyl-L-lysine => Dihydrolipoylprotein. [Glycine cleavage system H]-N6-octanoyl-L-lysine + [Fe-S] cluster scaffold protein carrying a [4Fe-4S]2+ cluster + 2 S-Adenosyl-L-methionine + 2 Reduced [2Fe-2S] ferredoxin + 8 H+ <=> Dihydrolipoylprotein + [Fe-S] cluster scaffold protein + 2 Hydrogen sulfide + 4 Fe2+ + 2 L-Methionine + 2 5'-Deoxyadenosine + 2 Oxidized [2Fe-2S] ferredoxin (R12424, EC 2.8.1.8). Catalysed by lipoyl synthase: Ssol_0899.

Further reactions:
  L-Glutamate => L-Glutamyl-tRNA(Glu). tRNA(Glu) + L-Glutamate + ATP <=> L-Glutamyl-tRNA(Glu) + Diphosphate + AMP (R05578, EC 6.1.1.17). Catalysed by glutamyl-tRNA synthetase: Ssol_1069.
  3-Ketoglutaryl-[acp] methyl ester => 3-Hydroxyglutaryl-[acp] methyl ester. 3-Ketoglutaryl-[acp] methyl ester + NADPH + H+ <=> 3-Hydroxyglutaryl-[acp] methyl ester + NADP+ (R10116, EC 1.1.1.100). Catalysed by 3-oxoacyl-[acyl-carrier protein] reductase: Ssol_0092, Ssol_0309, Ssol_0856, Ssol_1953, Ssol_2412.
  3-Ketopimeloyl-[acp] methyl ester => 3-Hydroxypimeloyl-[acp] methyl ester. 3-Ketopimeloyl-[acp] methyl ester + NADPH + H+ <=> 3-Hydroxypimeloyl-[acp] methyl ester + NADP+ (R10120, EC 1.1.1.100). Catalysed by 3-oxoacyl-[acyl-carrier protein] reductase: Ssol_0092, Ssol_0309, Ssol_0856, Ssol_1953, Ssol_2412.
  Adenylyl-[sulfur-carrier protein] => Thiocarboxy-[sulfur-carrier protein]. [Enzyme]-S-sulfanylcysteine + Adenylyl-[sulfur-carrier protein] + Reduced acceptor <=> AMP + Thiocarboxy-[sulfur-carrier protein] + [Enzyme]-cysteine + Acceptor (R07461, EC 2.8.1.4). Catalysed by tRNA uracil 4-sulfurtransferase: Ssol_1308.
  Demethylmenaquinol => Menaquinol. Demethylmenaquinol + S-Adenosyl-L-methionine <=> Menaquinol + S-Adenosyl-L-homocysteine (R09736, EC 2.1.1.163). Catalysed by demethylmenaquinone methyltransferase / 2-methoxy-6-polyprenyl-1,4-benzoquinol methylase: Ssol_2606.
  4-Hydroxybenzoate + all-trans-Polyprenyl diphosphate => 4-Hydroxy-3-polyprenylbenzoate. all-trans-Polyprenyl diphosphate + 4-Hydroxybenzoate <=> 4-Hydroxy-3-polyprenylbenzoate + Diphosphate (R05000, EC 2.5.1.39). Catalysed by 4-hydroxybenzoate polyprenyltransferase: Ssol_1101.
  4-Hydroxy-3-polyprenylbenzoate => 2-Polyprenylphenol. 2-Polyprenylphenol + CO2 <=> 4-Hydroxy-3-polyprenylbenzoate (R04985, EC 4.1.1.98). Catalysed by 4-hydroxy-3-polyprenylbenzoate decarboxylase: Ssol_1864; flavin prenyltransferase: Ssol_1413.
  2-Methoxy-6-all-trans-polyprenyl-1,4-benzoquinol => 5-Methoxy-2-methyl-3-(all-trans-polyprenyl)benzene-1,4-diol. S-Adenosyl-L-methionine + 2-Methoxy-6-all-trans-polyprenyl-1,4-benzoquinol <=> S-Adenosyl-L-homocysteine + 5-Methoxy-2-methyl-3-(all-trans-polyprenyl)benzene-1,4-diol (R09737, EC 2.1.1.201). Catalysed by demethylmenaquinone methyltransferase / 2-methoxy-6-polyprenyl-1,4-benzoquinol methylase: Ssol_2606.
  L-Formylkynurenine => L-Kynurenine. L-Formylkynurenine + H2O <=> Formate + L-Kynurenine (R01959, EC 3.5.1.9). Catalysed by arylformamidase: Ssol_0812, Ssol_2262.
  D-Mannose 1-phosphate => GDP-mannose. GTP + D-Mannose 1-phosphate <=> Diphosphate + GDP-mannose (R00885, EC 2.7.7.13). Catalysed by mannose-1-phosphate guanylyltransferase: Ssol_1293.
  Tetrahydrofolate => 5,10-Methylenetetrahydrofolate. 5,10-Methylenetetrahydrofolate + Glycine + H2O <=> Tetrahydrofolate + L-Serine (R00945, EC 2.1.2.1). Catalysed by glycine hydroxymethyltransferase: Ssol_1611.
  D-Ribose 5-phosphate + D-Glyceraldehyde 3-phosphate + L-Glutamine => Pyridoxal phosphate. D-Ribose 5-phosphate + D-Glyceraldehyde 3-phosphate + L-Glutamine <=> Pyridoxal phosphate + L-Glutamate + 3 H2O + Orthophosphate (R10089, EC 4.3.3.6). Catalysed by pyridoxal 5'-phosphate synthase pdxS subunit: Ssol_1637; pyridoxal 5'-phosphate synthase pdxT subunit: Ssol_1638.
  Phylloquinone => Phylloquinol. Phylloquinone + NADH + H+ <=> Phylloquinol + NAD+ (R03816, EC 1.6.5.2). Catalysed by NAD(P)H dehydrogenase (quinone): Ssol_0896.
  Heme => Heme O. Heme + H2O + trans,trans-Farnesyl diphosphate <=> Heme O + Diphosphate (R07411, EC 2.5.1.141). Catalysed by heme o synthase: Ssol_1715.
  GTP => 7,8-Dihydroneopterin 3'-triphosphate. GTP + H2O <=> 7,8-Dihydroneopterin 3'-triphosphate + Formate (R00424, EC 3.5.4.16). Catalysed by GTP cyclohydrolase IA: Ssol_1339.
  4-Methyl-5-(2-phosphooxyethyl)thiazole + 4-Amino-5-hydroxymethyl-2-methylpyrimidine diphosphate => Thiamin monophosphate. 4-Amino-5-hydroxymethyl-2-methylpyrimidine diphosphate + 4-Methyl-5-(2-phosphooxyethyl)thiazole <=> Diphosphate + Thiamin monophosphate (R03223, EC 2.5.1.3). Catalysed by hydroxymethylpyrimidine kinase / phosphomethylpyrimidine kinase / thiamine-phosphate diphosphorylase: Ssol_0200; thiamine-phosphate diphosphorylase: Ssol_1022.
  Menaquinone => Menaquinol. Menaquinone + H+ + NADH <=> Menaquinol + NAD+ (R02964, EC 1.6.5.2). Catalysed by NAD(P)H dehydrogenase (quinone): Ssol_0896.
  NAD+ => NADP+. ATP + NAD+ <=> ADP + NADP+ (R00104, EC 2.7.1.23). Catalysed by NAD+ kinase: Ssol_0037.
  Thiamine => 5-(2-Hydroxyethyl)-4-methylthiazole + 4-Amino-5-hydroxymethyl-2-methylpyrimidine. Thiamine + H2O <=> 4-Amino-5-hydroxymethyl-2-methylpyrimidine + 5-(2-Hydroxyethyl)-4-methylthiazole + H+ (R02133, EC 3.5.99.2). Catalysed by thiaminase (transcriptional activator TenA): Ssol_0025, Ssol_0407.
  4-Amino-5-hydroxymethyl-2-methylpyrimidine => 4-Amino-2-methyl-5-(phosphooxymethyl)pyrimidine. ATP + 4-Amino-5-hydroxymethyl-2-methylpyrimidine <=> ADP + 4-Amino-2-methyl-5-(phosphooxymethyl)pyrimidine (R03471, EC 2.7.1.49). Catalysed by hydroxymethylpyrimidine kinase / phosphomethylpyrimidine kinase / thiamine-phosphate diphosphorylase: Ssol_0200.
  Enzyme N6-(dihydrolipoyl)lysine <=> Enzyme N6-(lipoyl)lysine. Enzyme N6-(dihydrolipoyl)lysine + NAD+ <=> Enzyme N6-(lipoyl)lysine + NADH + H+ (R07618, EC 1.8.1.4). Catalysed by dihydrolipoyl dehydrogenase: Ssol_0370, Ssol_2095, Ssol_2362, Ssol_2394.
  L-Methionine => S-Adenosyl-L-methionine. Orthophosphate + Diphosphate + S-Adenosyl-L-methionine <=> ATP + L-Methionine + H2O (R00177, EC 2.5.1.6). Catalysed by S-adenosylmethionine synthetase: Ssol_1180.
  Nicotinate => Nicotinate D-ribonucleotide. Nicotinate D-ribonucleotide + Diphosphate + ADP + Orthophosphate <=> Nicotinate + 5-Phospho-alpha-D-ribose 1-diphosphate + ATP + H2O + H+ (R01724, EC 6.3.4.21). Catalysed by nicotinate phosphoribosyltransferase: Ssol_1328.
  Cob(I)alamin => Cobamide coenzyme. ATP + Cob(I)alamin <=> Triphosphate + Cobamide coenzyme (R01492, EC 2.5.1.17). Catalysed by cob(I)alamin adenosyltransferase: Ssol_1352, Ssol_1653.
  5,6,7,8-Tetrahydromethanopterin => Tetrahydrosarcinapterin. ATP + 5,6,7,8-Tetrahydromethanopterin + L-Glutamate <=> ADP + Orthophosphate + Tetrahydrosarcinapterin (R09594, EC 6.3.2.33). Catalysed by tetrahydromethanopterin:alpha-L-glutamate ligase: Ssol_0158.
  Reduced FMN => Dimethylbenzimidazole. Reduced FMN + Oxygen <=> Dimethylbenzimidazole + D-Erythrose 4-phosphate + H2O (R09083, EC 1.13.11.79). Catalysed by 5,6-dimethylbenzimidazole synthase: Ssol_0371.
  Octanoic acid => [Lipoyl-carrier protein E2]-N6-octanoyl-L-lysine. ATP + Octanoic acid + Lipoyl-carrier protein E2 <=> [Lipoyl-carrier protein E2]-N6-octanoyl-L-lysine + AMP + Diphosphate (R12429, EC 6.3.1.20). Catalysed by lipoate---protein ligase: Ssol_0897, Ssol_0900, Ssol_2034, Ssol_2086.

Modules complete in this genome:
  Adenine ribonucleotide biosynthesis, IMP => ADP,ATP (M00049)
  De novo pyrimidine biosynthesis, glutamine (+ PRPP) => UMP (M00051)
  Pyrimidine ribonucleotide biosynthesis, UMP => UDP/UTP,CDP/CTP (M00052)
  Molybdenum cofactor biosynthesis, GTP => molybdenum cofactor (M00880)
  Pyridoxal phosphate biosynthesis, R5P + glyceraldehyde-3P + glutamine => pyridoxal-P (M00916)
  Thiamine biosynthesis, archaea, AIR (+ NAD+) => TMP/TPP (M00896)
